One subsystem of miBC2022_Adlercreutzia_aquisgranensis_DSM108611-draft (thh32/MiMiC2), a genome-scale metabolic model of an organism or community that the file does not name: 58 reactions and 2 genes.

- H2O + NADP + 2,5-Dioxopentanoate <=> 2 H+ + 2-Oxoglutarate + NADPH in the cytosol. 2,5-dioxopentanoate:NADP+ 5-oxidoreductase (EC 1.2.1.3, 1.1.1.70), encoded by NODE_3_length_224018_cov_390.624977_140438_139119.
- H2O + NAD + Acetaldehyde => 2 H+ + NADH + Acetate in the cytosol. Acetaldehyde:NAD+ oxidoreductase (EC 1.2.1.3, 1.1.1.70), encoded by NODE_3_length_224018_cov_390.624977_140438_139119.
- 2 H+ + NADH + beta-Alanine <=> H2O + NAD + 3-Aminopropanal in the cytosol. 3-aminopropanal:NAD+ oxidoreductase (EC 1.2.1.3, 1.1.1.70), encoded by NODE_3_length_224018_cov_390.624977_140438_139119.
- ATP + CoA + Butyrate => H+ + AMP + PPi + Butyryl-CoA in the cytosol. Butanoate:CoA ligase (AMP-forming) (EC 6.2.1.3), encoded by NODE_2_length_231501_cov_405.541759_181811_183469.
- ATP + CoA + Palmitate => H+ + AMP + PPi + Palmitoyl-CoA in the cytosol. Palmitate:CoA ligase (AMP-forming) (EC 6.2.1.3), encoded by NODE_2_length_231501_cov_405.541759_181811_183469.
- H2O + NAD + D-Glyceraldehyde => 2 H+ + NADH + Glycerate in the cytosol. D-Glyceraldehyde:NAD+ oxidoreductase (EC 1.2.1.3, 1.1.1.70), encoded by NODE_3_length_224018_cov_390.624977_140438_139119.
- H2O + NADP + 4-Aminobutanal => 2 H+ + NADPH + GABA in the cytosol. 4-Aminobutyraldehyde:NAD+ oxidoreductase (EC 1.2.1.3, 1.1.1.70), encoded by NODE_3_length_224018_cov_390.624977_140438_139119.
- H2O + NAD + 4-Aminobutanal => 2 H+ + NADH + GABA in the cytosol. 4-aminobutanal:NAD+ 1-oxidoreductase (EC 1.2.1.3, 1.1.1.70), encoded by NODE_3_length_224018_cov_390.624977_140438_139119.
- H2O + NAD + Indoleacetaldehyde <=> 2 H+ + NADH + Indoleacetate in the cytosol. Indole-3-acetaldehyde:NAD+ oxidoreductase (EC 1.2.1.3, 1.1.1.70), encoded by NODE_3_length_224018_cov_390.624977_140438_139119.
- H2O + NAD + 2-Propyn-1-al <=> 2 H+ + NADH + Propynoate in the cytosol. 2-Propyn-1-al:NAD+ oxidoreductase (EC 1.2.1.3, 1.1.1.70), encoded by NODE_3_length_224018_cov_390.624977_140438_139119.
- 2 H2O + NAD + Glucurone => 3 H+ + NADH + D-Glucarate in the cytosol. D-Glucuronolactone:NAD+ oxidoreductase (EC 1.2.1.3, 1.1.1.70), encoded by NODE_3_length_224018_cov_390.624977_140438_139119.
- H2O + NAD + 4-Trimethylammoniobutanal <=> 2 H+ + NADH + gamma-butyrobetaine in the cytosol. 4-Trimethylammoniobutanal:NAD+ 1-oxidoreductase (EC 1.2.1.3, 1.1.1.70), encoded by NODE_3_length_224018_cov_390.624977_140438_139119.
- H2O + NAD + Protocatechuatealdehyde <=> 2 H+ + NADH + Homoprotocatechuate in the cytosol. 3,4-Dihydroxyphenylacetaldehyde:NAD+ oxidoreductase (EC 1.2.1.3, 1.1.1.70), encoded by NODE_3_length_224018_cov_390.624977_140438_139119.
- H2O + NAD + 3-Oxo-2-methylpropanoate <=> 2 H+ + NADH + Methylmalonate in the cytosol. (S)-Methylmalonate semialdehyde:NAD+ oxidoreductase (EC 1.2.1.3, 1.1.1.70), encoded by NODE_3_length_224018_cov_390.624977_140438_139119.
- H2O + NAD + Imidazole acetaldehyde <=> 2 H+ + NADH + 4-Imidazoleacetate in the cytosol. Imidazole acetaldehyde:NAD+ oxidoreductase (EC 1.2.1.3, 1.1.1.70), encoded by NODE_3_length_224018_cov_390.624977_140438_139119.
- H2O + NAD + 3alpha,7alpha-Dihydroxy-5beta-cholestan-26-al <=> 2 H+ + NADH + 3alpha,7alpha-Dihydroxy-5beta-cholestanate in the cytosol. 3alpha,7alpha-Dihydroxy-5beta-cholestan-26-al:NAD+ oxidoreductase (EC 1.2.1.3, 1.1.1.70), encoded by NODE_3_length_224018_cov_390.624977_140438_139119.
- H2O + NAD + 3,4-Dihydroxymandelaldehyde <=> 2 H+ + NADH + Dihydroxymandelic acid in the cytosol. 3,4-Dihydroxymandelaldehyde:NAD+ oxidoreductase (EC 1.2.1.3, 1.1.1.70), encoded by NODE_3_length_224018_cov_390.624977_140438_139119.
- H2O + NAD + 3-Methoxy-4-hydroxyphenylglycolaldehyde <=> 2 H+ + NADH + Vanillylmandelic acid in the cytosol. 3-Methoxy-4-hydroxyphenylglycolaldehyde:NAD+ oxidoreductase (EC 1.2.1.3, 1.1.1.70), encoded by NODE_3_length_224018_cov_390.624977_140438_139119.
- H2O + NAD + 5-Hydroxyindoleacetaldehyde <=> 2 H+ + NADH + 5-Hydroxyindoleacetate in the cytosol. 5-Hydroxyindoleacetaldehyde:NAD+ oxidoreductase (EC 1.2.1.3, 1.1.1.70), encoded by NODE_3_length_224018_cov_390.624977_140438_139119.
- H2O + NAD + N4-Acetylaminobutanal <=> 2 H+ + NADH + 4-Acetamidobutanoate in the cytosol. N4-Acetylaminobutanal:NAD+ oxidoreductase (EC 1.2.1.3, 1.1.1.70), encoded by NODE_3_length_224018_cov_390.624977_140438_139119.
- H2O + NAD + 2-Chloroethanal <=> 2 H+ + NADH + Chloroacetic acid in the cytosol. Chloroacetaldehyde:NAD+ oxidoreductase (EC 1.2.1.3, 1.1.1.70), encoded by NODE_3_length_224018_cov_390.624977_140438_139119.
- H2O + NAD + Perillaldehyde <=> 2 H+ + NADH + Perillic acid in the cytosol. Aldehyde:NAD+ oxidoreductase (EC 1.2.1.3, 1.1.1.70), encoded by NODE_3_length_224018_cov_390.624977_140438_139119.
- ATP + CoA + fa1 => AMP + PPi + fa1coa in the cytosol. FACOAL140(ISO) (EC 6.2.1.3), encoded by NODE_2_length_231501_cov_405.541759_181811_183469.
- ATP + CoA + fa4 => AMP + PPi + fa4coa in the cytosol. FACOAL150(anteiso) (EC 6.2.1.3), encoded by NODE_2_length_231501_cov_405.541759_181811_183469.
- ATP + CoA + fa3 => AMP + PPi + fa3coa in the cytosol. FACOAL150(ISO) (EC 6.2.1.3), encoded by NODE_2_length_231501_cov_405.541759_181811_183469.
- ATP + CoA + fa6 => AMP + PPi + fa6coa in the cytosol. FACOAL160(ISO) (EC 6.2.1.3), encoded by NODE_2_length_231501_cov_405.541759_181811_183469.
- ATP + CoA + fa12 => AMP + PPi + fa12coa in the cytosol. FACOAL170(anteiso) (EC 6.2.1.3), encoded by NODE_2_length_231501_cov_405.541759_181811_183469.
- ATP + CoA + fa11 => AMP + PPi + fa11coa in the cytosol. FACOAL170(ISO) (EC 6.2.1.3), encoded by NODE_2_length_231501_cov_405.541759_181811_183469.
- ATP + CoA + Myristic acid => H+ + AMP + PPi + Myristoyl-CoA in the cytosol. acyl-coenzyme A ligase (EC 6.2.1.3), encoded by NODE_2_length_231501_cov_405.541759_181811_183469.
- ATP [cytosol] + CoA [cytosol] + H+ [extracellular space] + Decanoate [extracellular space] => 2 H+ [cytosol] + AMP [cytosol] + PPi [cytosol] + Decanoyl-CoA [cytosol]. fatty-acid-CoA ligase (decanoate transport via vectoral Co-A coupling) (EC 6.2.1.3), encoded by NODE_2_length_231501_cov_405.541759_181811_183469.
- ATP [cytosol] + CoA [cytosol] + H+ [extracellular space] + ddca [extracellular space] => 2 H+ [cytosol] + AMP [cytosol] + PPi [cytosol] + Lauroyl-CoA [cytosol]. fatty-acid-CoA ligase (dodecanoate transport via vectoral Co-A coupling) (EC 6.2.1.3), encoded by NODE_2_length_231501_cov_405.541759_181811_183469.
- ATP [cytosol] + CoA [cytosol] + H+ [extracellular space] + Myristic acid [extracellular space] => 2 H+ [cytosol] + AMP [cytosol] + PPi [cytosol] + Myristoyl-CoA [cytosol]. fatty-acid-CoA ligase (tetradecanoate transport via vectoral Co-A coupling) (EC 6.2.1.3), encoded by NODE_2_length_231501_cov_405.541759_181811_183469.
- ATP [cytosol] + CoA [cytosol] + H+ [extracellular space] + tetradecenoate [extracellular space] => H+ [cytosol] + AMP [cytosol] + PPi [cytosol] + Tetradecenoyl-CoA [cytosol]. fatty-acid-CoA ligase (tetradecenoate transport via vectoral Co-A coupling) (EC 6.2.1.3), encoded by NODE_2_length_231501_cov_405.541759_181811_183469.
- ATP [cytosol] + CoA [cytosol] + H+ [extracellular space] + Palmitate [extracellular space] => 2 H+ [cytosol] + AMP [cytosol] + PPi [cytosol] + Palmitoyl-CoA [cytosol]. fatty-acid-CoA ligase (hexadecanoate transport via vectoral Co-A coupling) (EC 6.2.1.3), encoded by NODE_2_length_231501_cov_405.541759_181811_183469.
- ATP [cytosol] + CoA [cytosol] + H+ [extracellular space] + hexadecenoate [extracellular space] => H+ [cytosol] + AMP [cytosol] + PPi [cytosol] + Hexadecenoyl-CoA [cytosol]. fatty-acid-CoA ligase (hexadecenoate transport via vectoral Co-A coupling) (EC 6.2.1.3), encoded by NODE_2_length_231501_cov_405.541759_181811_183469.
- ATP [cytosol] + CoA [cytosol] + H+ [extracellular space] + ocdca [extracellular space] => 2 H+ [cytosol] + AMP [cytosol] + PPi [cytosol] + strcoa [cytosol]. fatty-acid-CoA ligase (octadecanoate transport via vectoral Co-A coupling) (EC 6.2.1.3), encoded by NODE_2_length_231501_cov_405.541759_181811_183469.
- ATP [cytosol] + CoA [cytosol] + H+ [extracellular space] + octadecenoate [extracellular space] => H+ [cytosol] + AMP [cytosol] + PPi [cytosol] + Octadecenoyl-CoA [cytosol]. fatty-acid-CoA ligase (octadecenoate transport via vectoral Co-A coupling) (EC 6.2.1.3), encoded by NODE_2_length_231501_cov_405.541759_181811_183469.
- ATP [cytosol] + CoA [cytosol] + H+ [extracellular space] + Hexanoate [extracellular space] => 2 H+ [cytosol] + AMP [cytosol] + PPi [cytosol] + Hexanoyl-CoA [cytosol]. fatty-acid-CoA ligase (hexanoate transport via vectoral Co-A coupling) (EC 6.2.1.3), encoded by NODE_2_length_231501_cov_405.541759_181811_183469.
- ATP [cytosol] + CoA [cytosol] + H+ [extracellular space] + octanoate [extracellular space] => 2 H+ [cytosol] + AMP [cytosol] + PPi [cytosol] + Octanoyl-CoA [cytosol]. fatty-acid-CoA ligase (octanoate transport via vectoral Co-A coupling) (EC 6.2.1.3), encoded by NODE_2_length_231501_cov_405.541759_181811_183469.
- ATP + CoA + octadecynoate => AMP + PPi + Octadecynoyl-CoA in the cytosol. fatty-acid--CoA ligase (octadecynoate) (EC 6.2.1.3), encoded by NODE_2_length_231501_cov_405.541759_181811_183469.
- ATP + CoA + ocdca => H+ + AMP + PPi + strcoa in the cytosol. acyl-coenzyme A ligase (EC 6.2.1.3), encoded by NODE_2_length_231501_cov_405.541759_181811_183469.
- ATP + CoA + ddca => H+ + AMP + PPi + Lauroyl-CoA in the cytosol. acyl-coenzyme A ligase (EC 6.2.1.3), encoded by NODE_2_length_231501_cov_405.541759_181811_183469.
- ATP + CoA + Decanoate => H+ + AMP + PPi + Decanoyl-CoA in the cytosol. fatty-acid--CoA ligase (decanoate), peroxisomal (EC 6.2.1.3), encoded by NODE_2_length_231501_cov_405.541759_181811_183469.
- H2O + NAD + octanal <=> 2 H+ + NADH + octanoate in the cytosol. 1-octanal dehydrogenase (NAD+) (EC 1.2.1.3, 1.1.1.70), encoded by NODE_3_length_224018_cov_390.624977_140438_139119.
- ATP + CoA + octanoate => H+ + AMP + PPi + Octanoyl-CoA in the cytosol. octanoyl-CoA ligase (EC 6.2.1.3), encoded by NODE_2_length_231501_cov_405.541759_181811_183469.
- H2O + NAD + 1-Octanal <=> 2 H+ + NADH + octanoate in the cytosol. fatty aldehyde dehydrogenase (EC 1.2.1.3, 1.1.1.70), encoded by NODE_3_length_224018_cov_390.624977_140438_139119.
- ATP + CoA + Fatty acid (Iso-C16:1) <=> H+ + AMP + PPi + Iso-C16:1 CoA in the cytosol. fatty-acid--CoA ligase (Iso-C16:1) (EC 6.2.1.3), encoded by NODE_2_length_231501_cov_405.541759_181811_183469.
- ATP + CoA + Fatty acid (Anteiso-C17:1) <=> H+ + AMP + PPi + Anteiso-C17:1 CoA in the cytosol. fatty-acid--CoA ligase (anteiso-C17:1) (EC 6.2.1.3), encoded by NODE_2_length_231501_cov_405.541759_181811_183469.
- ATP + CoA + Fatty acid (Iso-C17:1) <=> H+ + AMP + PPi + Iso-C17:1 CoA in the cytosol. fatty-acid--CoA ligase (Iso-C17:1) (EC 6.2.1.3), encoded by NODE_2_length_231501_cov_405.541759_181811_183469.
- ATP + CoA + fa1 => AMP + PPi + Iso-C14:0 CoA in the cytosol. fatty-acid--CoA ligase (Iso-C14:0) (EC 6.2.1.3), encoded by NODE_2_length_231501_cov_405.541759_181811_183469.
- ATP + CoA + fa4 => AMP + PPi + Anteiso-C15:0 CoA in the cytosol. fatty-acid--CoA ligase (anteiso-C15:0) (EC 6.2.1.3), encoded by NODE_2_length_231501_cov_405.541759_181811_183469.
- ATP + CoA + fa3 => AMP + PPi + Iso-C15:0 CoA in the cytosol. fatty-acid--CoA ligase (Iso-C15:0) (EC 6.2.1.3), encoded by NODE_2_length_231501_cov_405.541759_181811_183469.
- ATP + CoA + fa6 => AMP + PPi + Iso-C16:0 CoA in the cytosol. fatty-acid--CoA ligase (Iso-C16:0) (EC 6.2.1.3), encoded by NODE_2_length_231501_cov_405.541759_181811_183469.
- ATP + CoA + fa11 => AMP + PPi + Iso-C17:0 CoA in the cytosol. fatty-acid--CoA ligase (Iso-C17:0) (EC 6.2.1.3), encoded by NODE_2_length_231501_cov_405.541759_181811_183469.
- ATP + CoA + Oleate => H+ + AMP + PPi + cis-octadec-9-enoyl-coa in the cytosol. acyl coa transferase (c18:1(c9)) (EC 6.2.1.3), encoded by NODE_2_length_231501_cov_405.541759_181811_183469.
- H2O + NADP + Acetaldehyde => 2 H+ + NADPH + Acetate in the cytosol. aldehyde dehydrogenase, putative / antiquitin, putative (EC 1.2.1.3, 1.1.1.70), encoded by NODE_3_length_224018_cov_390.624977_140438_139119.
- H2O + NAD + 3-Butyn-1-al <=> 2 H+ + NADH + 3-Butynoate in the cytosol. 3-Butyn-1-al:NAD+ oxidoreductase (EC 1.2.1.3, 1.1.1.70), encoded by NODE_3_length_224018_cov_390.624977_140438_139119.
- H2O + NAD + 2-Oxopropanal => Pyruvate + 2 H+ + NADH in the cytosol. ALDEHYDE DEHYDROGENASE (EC 1.2.1.3, 1.1.1.70), encoded by NODE_3_length_224018_cov_390.624977_140438_139119.

Genes: NODE_3_length_224018_cov_390.624977_140438_139119, NODE_2_length_231501_cov_405.541759_181811_183469

Subsystem: phytol degradation